Sialic Acid Metabolism in an organism or community that the file does not name
Subsystem of 2015_08_27_model (marichards/methanococcus), a genome-scale metabolic model of an organism or community that the file does not name. It holds 3 reactions and 3 genes.

reaction | equation | compartment | EC | gene rule | PMID
D-Glucosamine 1-phosphate 1,6-phosphomutase | D-Glucosamine1-phosphate ⇌ D-Glucosamine_phosphate | cytosol | 5.4.2.10, 5.4.2.2 | mmp1077 | -
UDP-N-acetyl-D-glucosamine 2-epimerase | H2O + UDP-N-acetylglucosamine → UDP + N-Acetyl-D-mannosamine | cytosol | 5.1.3.14 | mmp0705 or mmp0357 | -
UDP-N-acetyl-D-glucosamine 2-epimerase | UDP-N-acetylglucosamine ⇌ UDP-N-acetyl-D-mannosamine | cytosol | 5.1.3.14 | mmp0705 or mmp0357 | -

Genes: mmp1077, mmp0705, mmp0357